Valine, leucine and isoleucine degradation in Photobacterium damselae
Subsystem of 38293.0 (lanl/friendlyNets), a genome-scale metabolic model of Photobacterium damselae. It holds 8 reactions and 9 genes.
The model file names no subsystems; reactions are grouped by the subsystem or pathway that their identifiers have in BiGG, VMH, KEGG or MetaCyc, so a group may be only a fragment of its pathway.

1. (2S,3S)-3-hydroxy-2-methylbutanoyl-CoA:NAD+ oxidoreductase (rxn02933_c0), EC 1.1.1.178, 1.1.1.35
   2-methyl-3-hydroxy-butyryl-CoA + NAD <-> 2-Methylacetoacetyl-CoA + NADH + H+  (cytosol)
   Genes: WP_154140601.1 or WP_154139678.1

2. acetyl-CoA:propanoyl-CoA 2-C-acetyltransferase (rxn00676_c0), EC 2.3.1.16, 2.3.1.9
   Acetyl-CoA + Propionyl-CoA <-> CoA + 2-Methylacetoacetyl-CoA  (cytosol)
   Genes: WP_154140368.1 or WP_068945926.1 or WP_154140602.1 or WP_154139907.1

3. L-Isoleucine:2-oxoglutarate aminotransferase (rxn01575_c0), EC 2.6.1.42
   L-Isoleucine + 2-Oxoglutarate <-> 3MOP + L-Glutamate  (cytosol)
   Genes: WP_065171002.1

4. L-Valine:2-oxoglutarate aminotransferase (rxn00903_c0), EC 2.6.1.42, 2.6.1.6
   2-Oxoglutarate + L-Valine <-> L-Glutamate + 3-Methyl-2-oxobutanoate  (cytosol)
   Genes: WP_065171002.1

5. L-Leucine:2-oxoglutarate aminotransferase (rxn00806_c0), EC 2.6.1.42, 2.6.1.6, 2.6.1.67
   2-Oxoglutarate + L-Leucine <-> 4MOP + L-Glutamate  (cytosol)
   Genes: WP_065171002.1

6. (S)-3-Hydroxyisobutyryl-CoA hydro-lyase (rxn02949_c0), EC 4.2.1.17
   Methacrylyl-CoA + H2O <-> (S)-3-Hydroxyisobutyryl-CoA  (cytosol)
   Genes: WP_154140601.1 or WP_154139678.1 or WP_154139984.1

7. (S)-3-Hydroxyisobutyryl-CoA hydrolase (rxn03433_c0), EC 3.1.2.4
   (S)-3-Hydroxyisobutyryl-CoA + H2O -> 3-Hydroxyisobutyrate + CoA + H+  (cytosol)
   Genes: WP_154140677.1

8. (2S,3S)-3-Hydroxy-2-methylbutanoyl-CoA hydro-liase (rxn02934_c0), EC 4.2.1.17
   2-methyl-3-hydroxy-butyryl-CoA <-> Tiglyl-CoA + H2O  (cytosol)
   Genes: WP_154140601.1 or WP_154139678.1 or WP_154139984.1

Genes: WP_154140677.1, WP_154140601.1, WP_154139678.1, WP_065171002.1, WP_154139984.1, WP_154140368.1, WP_068945926.1, WP_154140602.1, WP_154139907.1